JB_bin_11_pep (JianfengLiu1/Biohydrogen_GEMs_iMeta): Mannan Metabolism
Organism: an organism or community that the file does not name
3 reactions and 1 gene.
The model file names no subsystems; reactions are grouped by the subsystem or pathway that their identifiers have in BiGG, VMH, KEGG or MetaCyc, so a group may be only a fragment of its pathway.

- H2O + Mannotetraose => D-Mannose + Mannotriose (beta-1,4) in the cytosol. Mannase, encoded by JB_bin_11_GM000218.
- H2O + Mannotriose (beta-1,4) => D-Mannose + Mannobiose (beta-1,4) in the cytosol. Mannase, encoded by JB_bin_11_GM000218.
- H2O + Mannobiose (beta-1,4) => 2 D-Mannose in the cytosol. Mannase, encoded by JB_bin_11_GM000218.